Terpenoid backbone biosynthesis in Bacteroides sp 4 1 36
Subsystem of AGORA2 Bacteroides sp 4 1 36, a genome-scale metabolic model of Bacteroides sp 4 1 36, version 2.01. It holds 10 reactions and 9 genes.

reaction | equation | compartment | EC | gene rule | PMID
DXPS: 1-deoxy-D-xylulose 5-phosphate synthase | Glyceraldehyde 3-phosphate + H+ + Pyruvate → CO2 + 1-deoxy-D-xylulose 5-phosphate | cytosol | 4.1.3.37 | 457393.3.1868.peg or 457393.3.3401.peg | -
DXPRIr: 1-deoxy-D-xylulose reductoisomerase, reversible | 1-deoxy-D-xylulose 5-phosphate + H+ + NADPH ⇌ 2-C-methyl-D-erythritol 4-phosphate + NADP+ | cytosol | 1.1.1.267 | 457393.3.peg.2989 | -
MEPCT: 2-C-methyl-D-erythritol 4-phosphate cytidylyltransferase | 2-C-methyl-D-erythritol 4-phosphate + CTP + H+ → 4-(cytidine 5-diphospho)-2-C-methyl-D-erythritol + Diphosphate | cytosol | 2.7.7.60 | 457393.3.peg.2126 or 457393.3.peg.557 | -
CDPMEK: 4-(cytidine 5-diphospho)-2-C-methyl-D-erythritol kinase | 4-(cytidine 5-diphospho)-2-C-methyl-D-erythritol + ATP → 2-phospho-4-(cytidine 5-diphospho)-2-C-methyl-D-erythritol + ADP + H+ | cytosol | 2.7.1.148 | 457393.3.peg.2378 | -
MECDPS: 2-C-methyl-D-erythritol 2,4-cyclodiphosphate synthase | 2-phospho-4-(cytidine 5-diphospho)-2-C-methyl-D-erythritol → 2-C-methyl-D-erythritol 2,4-cyclodiphosphate + CMP | cytosol | 4.6.1.12 | 457393.3.peg.2206 | -
MECDPDH2: 2C-methyl-D-erythritol 2,4 cyclodiphosphate dehydratase | 2-C-methyl-D-erythritol 2,4-cyclodiphosphate + NADH → 1-hydroxy-2-methyl-2-(E)-butenyl 4-diphosphate + H2O + NAD+ | cytosol | 1.17.7.1 | 457393.3.peg.661 | -
DMPPS: 1-hydroxy-2-methyl-2-(E)-butenyl 4-diphosphate reductase (dmpp) | 1-hydroxy-2-methyl-2-(E)-butenyl 4-diphosphate + H+ + NADH → Dimethylallyl diphosphate + H2O + NAD+ | cytosol | 1.17.1.2 | 457393.3.peg.1921 | -
DMPPS2r: 4-hydroxy-3-methylbut-2-enyl diphosphate reductase (NADP), reversible | 1-hydroxy-2-methyl-2-(E)-butenyl 4-diphosphate + H+ + NADPH ⇌ Dimethylallyl diphosphate + H2O + NADP+ | cytosol | 1.17.1.2 | 457393.3.peg.1921 | -
IPDPS: 1-hydroxy-2-methyl-2-(E)-butenyl 4-diphosphate reductase (ipdp) | 1-hydroxy-2-methyl-2-(E)-butenyl 4-diphosphate + H+ + NADH → H2O + Isopentenyl diphosphate + NAD+ | cytosol | 1.17.1.2 | 457393.3.peg.1921 | -
IPDPS2: isopentenyl-diphosphateNAD(P)+ oxidoreductase | 1-hydroxy-2-methyl-2-(E)-butenyl 4-diphosphate + H+ + NADPH → H2O + Isopentenyl diphosphate + NADP+ | cytosol | 1.17.1.2 | 457393.3.peg.1921 | -

Genes: 457393.3.peg.2378, 457393.3.peg.1921, 457393.3.peg.2989, 457393.3.1868.peg, 457393.3.3401.peg, 457393.3.peg.661, 457393.3.peg.2206, 457393.3.peg.2126, 457393.3.peg.557